L-valine biosynthesis in an organism or community that the file does not name
Subsystem of Cobra5gb1_test_2_1_04_06 (yanfenfu/model_5G), a genome-scale metabolic model of an organism or community that the file does not name. It holds 3 reactions and 4 genes.

1. acetolactate synthase (ACLS), EC 2.2.1.6
   H+ + 2 pyruvate => CO2 + (S)-2-acetolactate  (cytoplasm)
   Genes: (METBU_RS0111265) or (METBU_RS0111270)

2. ketol-acid reductoisomerase (2,3-dihydroxy-3-methylbutanoate) (KARA1), EC 1.1.1.86
   H+ + NADPH + (S)-2-acetolactate => NADP+ + 2,3-dihydroxy-3-methylbutanoate  (cytoplasm)
   Genes: METBU_RS0111260

3. dihydroxy-acid dehydratase (2,3-dihydroxy-3-methylbutanoate) (DHAD1), EC 4.2.1.9
   2,3-dihydroxy-3-methylbutanoate => H2O + 3-methyl-2-oxobutanoate  (cytoplasm)
   Genes: METBU_RS0105850